Generated by homology with MetaCyc database (JunGeng/Microbiota-D3): flavin biosynthesis III (fungi)
Organism: an organism or community that the file does not name
7 reactions and 5 genes.

1. GTP cyclohydrolase II, EC 3.5.4.25
   GTP + 3 H2O → 2,5-diamino-6-(5-phospho-D-ribosylamino)pyrimidin-4(3H)-one + formate + diphosphate + 2 H+  (system)
   Genes: WP_012743885.1
   Rhea 23705; KEGG R00425

2. 3,4-dihydroxy-2-butanone-4-phosphate synthase;3,4-dihydroxy-2-butanone 4-phosphate synthase;3,4 dihydroxy-2-butanone-4-phosphate synthase, EC 4.1.99.12
   D-ribulose 5-phosphate → 1-deoxy-L-glycero-tetrulose 4-phosphate + formate + H+  (system)
   Genes: WP_012743885.1
   Rhea 18458; KEGG R07281

3. 6,7-dimethyl-8-ribityllumazine synthase, EC 2.5.1.78
   5-amino-6-(D-ribitylamino)uracil + 1-deoxy-L-glycero-tetrulose 4-phosphate → 6,7-dimethyl-8-(1-D-ribityl)lumazine + H+ + phosphate + 2 H2O  (system)
   Genes: WP_012743884.1
   Rhea 26152; KEGG R04457

4. riboflavine synthetase;riboflavin synthase;riboflaving synthase, EC 2.5.1.9
   2 6,7-dimethyl-8-(1-D-ribityl)lumazine + H+ → 5-amino-6-(D-ribitylamino)uracil + riboflavin  (system)
   Genes: WP_012743886.1
   Rhea 20773; KEGG R00066

5. riboflavin kinase, EC 2.7.1.26
   ATP + riboflavin → ADP + FMN + H+  (system)
   Genes: WP_012742779.1
   Rhea 14358; KEGG R00549

6. FAD synthetase;FMN adenylyltransferase, EC 2.7.7.2
   ATP + FMN + H+ → FAD + diphosphate  (system)
   Genes: WP_012742779.1
   Rhea 17238; KEGG R00161

7. 5-amino-6-(5-phospho-D-ribitylamino)uracil phosphatase, EC 3.1.3.104
   5-amino-6-(5-phospho-D-ribitylamino)uracil + H2O → 5-amino-6-(D-ribitylamino)uracil + phosphate  (system)
   Genes: WP_012742293.1
   Rhea 25198; KEGG R07280